Nicotinate and nicotinamide metabolism in Lactobacillus crispatus
Subsystem of Lactobacillus crispatus strain VMC1 (Tjmoutinho/Lactobacillus), a genome-scale metabolic model of Lactobacillus crispatus. It holds 8 reactions and 7 genes.
The model file names no subsystems; reactions are grouped by the subsystem or pathway that their identifiers have in BiGG, VMH, KEGG or MetaCyc, so a group may be only a fragment of its pathway.

- H2O + Nicotinamide → NH3 + Niacin in the cytosol. Nicotinamide amidohydrolase (EC 3.5.1.19, 3.5.1.4), encoded by 47770__SBML_DOTSBML_DOT__peg.696.
- PPi + Nicotinate ribonucleotide ⇌ PRPP + Niacin in the cytosol. Nicotinate D-ribonucleotide:diphosphate phosphoribosyltransferase (EC 2.4.2.11), encoded by 47770__SBML_DOTSBML_DOT__peg.1482.
- H+ + PRPP + Quinolinate → CO2 + PPi + Nicotinate ribonucleotide in the cytosol. Nicotinate-nucleotide:pyrophosphate phosphoribosyltransferase (carboxylating) (EC 2.4.2.19), encoded by 47770__SBML_DOTSBML_DOT__peg.885.
- ATP + Nicotinate ribonucleotide ⇌ PPi + Deamido-NAD in the cytosol. ATP:nicotinamide-nucleotide adenylyltransferase (EC 2.7.7.1, 2.7.7.18), encoded by 47770__SBML_DOTSBML_DOT__peg.1753 or 47770__SBML_DOTSBML_DOT__peg.1753.
- ATP + NH3 + Deamido-NAD → NAD + PPi + AMP + 2 H+ in the cytosol. deamido-NAD+:ammonia ligase (AMP-forming) (EC 6.3.1.5, 6.3.5.1), encoded by 47770__SBML_DOTSBML_DOT__peg.1481.
- ATP + N-Ribosylnicotinamide ⇌ ADP + H+ + Nicotinamide ribonucleotide in the cytosol. ATP:N-ribosylnicotinamide 5'-phosphotransferase (EC 2.7.1.22), encoded by 47770__SBML_DOTSBML_DOT__peg.115.
- ATP + Nicotinamide ribonucleotide ⇌ NAD + PPi in the cytosol. ATP:nicotinamide-nucleotide adenylyltransferase (EC 2.7.7.1, 2.7.7.18), encoded by 47770__SBML_DOTSBML_DOT__peg.1753.
- ATP + NAD ⇌ NADP + ADP + H+ in the cytosol. ATP:NAD+ 2'-phosphotransferase (EC 2.7.1.23), encoded by 47770__SBML_DOTSBML_DOT__peg.556.

Genes: 47770__SBML_DOTSBML_DOT__peg.885, 47770__SBML_DOTSBML_DOT__peg.696, 47770__SBML_DOTSBML_DOT__peg.1753, 47770__SBML_DOTSBML_DOT__peg.1482, 47770__SBML_DOTSBML_DOT__peg.115, 47770__SBML_DOTSBML_DOT__peg.556, 47770__SBML_DOTSBML_DOT__peg.1481